Pathway: Metabolic pathways - Methylobacterium phyllosphaerae (part 1 of 9)
KEGG pathway mphy01100
Organism: Methylobacterium phyllosphaerae (Prokaryotes > Bacteria > Alphaproteobacteria > Methylobacterium)
The steps and any description are KEGG's general ones. This genome's genes are matched to them by orthology.
Class: Pathway map

[Fatty acid biosynthesis, elongation (module M00083, complete in this genome)]
1. Acetyl-[acyl-carrier protein] + Malonyl-[acyl-carrier protein] <=> Acetoacetyl-[acp]. Acetyl-[acyl-carrier protein] + Malonyl-[acyl-carrier protein] <=> Acetoacetyl-[acp] + CO2 + Acyl-carrier protein (R04355, EC 2.3.1.179, 2.3.1.41). Catalysed by 3-oxoacyl-[acyl-carrier-protein] synthase I: MCBMB27_02126; 3-oxoacyl-[acyl-carrier-protein] synthase II: MCBMB27_01522, MCBMB27_02484, MCBMB27_04465.
2. Acetoacetyl-[acp] <=> (3R)-3-Hydroxybutanoyl-[acyl-carrier protein]. (3R)-3-Hydroxybutanoyl-[acyl-carrier protein] + NADP+ <=> Acetoacetyl-[acp] + NADPH + H+ (R04533, EC 1.1.1.100). Catalysed by 3-oxoacyl-[acyl-carrier protein] reductase: MCBMB27_01349, MCBMB27_01520, MCBMB27_02293, MCBMB27_02483, MCBMB27_03827, MCBMB27_05536.
3. (3R)-3-Hydroxybutanoyl-[acyl-carrier protein] <=> But-2-enoyl-[acyl-carrier protein]. (3R)-3-Hydroxybutanoyl-[acyl-carrier protein] <=> But-2-enoyl-[acyl-carrier protein] + H2O (R04428, EC 4.2.1.59). Catalysed by 3-hydroxyacyl-[acyl-carrier protein] dehydratase / trans-2-decenoyl-[acyl-carrier protein] isomerase: MCBMB27_02127; 3-hydroxyacyl-[acyl-carrier-protein] dehydratase: MCBMB27_02925, MCBMB27_04464.
4. But-2-enoyl-[acyl-carrier protein] <=> Butyryl-[acp]. Butyryl-[acp] + NAD+ <=> But-2-enoyl-[acyl-carrier protein] + NADH + H+ (R04429, EC 1.3.1.9). Catalysed by enoyl-[acyl-carrier protein] reductase I: MCBMB27_02124, MCBMB27_04824. Alternatively: Butyryl-[acp] + NADP+ <=> But-2-enoyl-[acyl-carrier protein] + NADPH + H+ (R04430, EC 1.3.1.10). Catalysed by enoyl-[acyl-carrier protein] reductase I: MCBMB27_02124, MCBMB27_04824.
5. Butyryl-[acp] + Malonyl-[acyl-carrier protein] <=> 3-Oxohexanoyl-[acp]. Butyryl-[acp] + Malonyl-[acyl-carrier protein] <=> 3-Oxohexanoyl-[acp] + CO2 + Acyl-carrier protein (R04952, EC 2.3.1.179, 2.3.1.41). Catalysed by 3-oxoacyl-[acyl-carrier-protein] synthase I: MCBMB27_02126; 3-oxoacyl-[acyl-carrier-protein] synthase II: MCBMB27_01522, MCBMB27_02484, MCBMB27_04465.
6. 3-Oxohexanoyl-[acp] <=> (3R)-3-Hydroxyhexanoyl-[acyl-carrier protein]. (3R)-3-Hydroxyhexanoyl-[acyl-carrier protein] + NADP+ <=> 3-Oxohexanoyl-[acp] + NADPH + H+ (R04953, EC 1.1.1.100). Catalysed by 3-oxoacyl-[acyl-carrier protein] reductase: MCBMB27_01349, MCBMB27_01520, MCBMB27_02293, MCBMB27_02483, MCBMB27_03827, MCBMB27_05536.
7. (3R)-3-Hydroxyhexanoyl-[acyl-carrier protein] <=> trans-Hex-2-enoyl-[acp]. (3R)-3-Hydroxyhexanoyl-[acyl-carrier protein] <=> trans-Hex-2-enoyl-[acp] + H2O (R04954, EC 4.2.1.59). Catalysed by 3-hydroxyacyl-[acyl-carrier protein] dehydratase / trans-2-decenoyl-[acyl-carrier protein] isomerase: MCBMB27_02127; 3-hydroxyacyl-[acyl-carrier-protein] dehydratase: MCBMB27_02925, MCBMB27_04464.
8. trans-Hex-2-enoyl-[acp] <=> Hexanoyl-[acp]. Hexanoyl-[acp] + NAD+ <=> trans-Hex-2-enoyl-[acp] + NADH + H+ (R04955, EC 1.3.1.9). Catalysed by enoyl-[acyl-carrier protein] reductase I: MCBMB27_02124, MCBMB27_04824. Alternatively: Hexanoyl-[acp] + NADP+ <=> trans-Hex-2-enoyl-[acp] + NADPH + H+ (R04956, EC 1.3.1.10). Catalysed by enoyl-[acyl-carrier protein] reductase I: MCBMB27_02124, MCBMB27_04824.
9. Hexanoyl-[acp] + Malonyl-[acyl-carrier protein] <=> 3-Oxooctanoyl-[acp]. Hexanoyl-[acp] + Malonyl-[acyl-carrier protein] <=> 3-Oxooctanoyl-[acp] + CO2 + Acyl-carrier protein (R04957, EC 2.3.1.179, 2.3.1.41). Catalysed by 3-oxoacyl-[acyl-carrier-protein] synthase I: MCBMB27_02126; 3-oxoacyl-[acyl-carrier-protein] synthase II: MCBMB27_01522, MCBMB27_02484, MCBMB27_04465.
10. 3-Oxooctanoyl-[acp] <=> (3R)-3-Hydroxyoctanoyl-[acyl-carrier protein]. (3R)-3-Hydroxyoctanoyl-[acyl-carrier protein] + NADP+ <=> 3-Oxooctanoyl-[acp] + NADPH + H+ (R04536, EC 1.1.1.100). Catalysed by 3-oxoacyl-[acyl-carrier protein] reductase: MCBMB27_01349, MCBMB27_01520, MCBMB27_02293, MCBMB27_02483, MCBMB27_03827, MCBMB27_05536.
11. (3R)-3-Hydroxyoctanoyl-[acyl-carrier protein] <=> trans-Oct-2-enoyl-[acp]. (3R)-3-Hydroxyoctanoyl-[acyl-carrier protein] <=> trans-Oct-2-enoyl-[acp] + H2O (R04537, EC 4.2.1.59). Catalysed by 3-hydroxyacyl-[acyl-carrier protein] dehydratase / trans-2-decenoyl-[acyl-carrier protein] isomerase: MCBMB27_02127; 3-hydroxyacyl-[acyl-carrier-protein] dehydratase: MCBMB27_02925, MCBMB27_04464.
12. trans-Oct-2-enoyl-[acp] <=> Octanoyl-[acp]. Octanoyl-[acp] + NAD+ <=> trans-Oct-2-enoyl-[acp] + NADH + H+ (R04958, EC 1.3.1.9). Catalysed by enoyl-[acyl-carrier protein] reductase I: MCBMB27_02124, MCBMB27_04824. Alternatively: Octanoyl-[acp] + NADP+ <=> trans-Oct-2-enoyl-[acp] + NADPH + H+ (R04959, EC 1.3.1.10). Catalysed by enoyl-[acyl-carrier protein] reductase I: MCBMB27_02124, MCBMB27_04824.
13. Octanoyl-[acp] + Malonyl-[acyl-carrier protein] <=> 3-Oxodecanoyl-[acp]. Octanoyl-[acp] + Malonyl-[acyl-carrier protein] <=> 3-Oxodecanoyl-[acp] + CO2 + Acyl-carrier protein (R04960, EC 2.3.1.179, 2.3.1.41). Catalysed by 3-oxoacyl-[acyl-carrier-protein] synthase I: MCBMB27_02126; 3-oxoacyl-[acyl-carrier-protein] synthase II: MCBMB27_01522, MCBMB27_02484, MCBMB27_04465.
14. 3-Oxodecanoyl-[acp] <=> (3R)-3-Hydroxydecanoyl-[acyl-carrier protein]. (3R)-3-Hydroxydecanoyl-[acyl-carrier protein] + NADP+ <=> 3-Oxodecanoyl-[acp] + NADPH (R04534, EC 1.1.1.100). Catalysed by 3-oxoacyl-[acyl-carrier protein] reductase: MCBMB27_01349, MCBMB27_01520, MCBMB27_02293, MCBMB27_02483, MCBMB27_03827, MCBMB27_05536.
15. (3R)-3-Hydroxydecanoyl-[acyl-carrier protein] <=> trans-Dec-2-enoyl-[acp]. (3R)-3-Hydroxydecanoyl-[acyl-carrier protein] <=> trans-Dec-2-enoyl-[acp] + H2O (R04535, EC 4.2.1.59). Catalysed by 3-hydroxyacyl-[acyl-carrier protein] dehydratase / trans-2-decenoyl-[acyl-carrier protein] isomerase: MCBMB27_02127; 3-hydroxyacyl-[acyl-carrier-protein] dehydratase: MCBMB27_02925, MCBMB27_04464.
16. trans-Dec-2-enoyl-[acp] <=> Decanoyl-[acp]. Decanoyl-[acp] + NAD+ <=> trans-Dec-2-enoyl-[acp] + NADH + H+ (R04961, EC 1.3.1.9). Catalysed by enoyl-[acyl-carrier protein] reductase I: MCBMB27_02124, MCBMB27_04824. Alternatively: Decanoyl-[acp] + NADP+ <=> trans-Dec-2-enoyl-[acp] + NADPH + H+ (R04962, EC 1.3.1.10). Catalysed by enoyl-[acyl-carrier protein] reductase I: MCBMB27_02124, MCBMB27_04824.
17. Decanoyl-[acp] + Malonyl-[acyl-carrier protein] <=> 3-Oxododecanoyl-[acp]. Decanoyl-[acp] + Malonyl-[acyl-carrier protein] <=> 3-Oxododecanoyl-[acp] + CO2 + Acyl-carrier protein (R04963, EC 2.3.1.179, 2.3.1.41). Catalysed by 3-oxoacyl-[acyl-carrier-protein] synthase I: MCBMB27_02126; 3-oxoacyl-[acyl-carrier-protein] synthase II: MCBMB27_01522, MCBMB27_02484, MCBMB27_04465.
18. 3-Oxododecanoyl-[acp] <=> (3R)-3-Hydroxydodecanoyl-[acyl-carrier protein]. (3R)-3-Hydroxydodecanoyl-[acyl-carrier protein] + NADP+ <=> 3-Oxododecanoyl-[acp] + NADPH + H+ (R04964, EC 1.1.1.100). Catalysed by 3-oxoacyl-[acyl-carrier protein] reductase: MCBMB27_01349, MCBMB27_01520, MCBMB27_02293, MCBMB27_02483, MCBMB27_03827, MCBMB27_05536.
19. (3R)-3-Hydroxydodecanoyl-[acyl-carrier protein] <=> trans-Dodec-2-enoyl-[acp]. (3R)-3-Hydroxydodecanoyl-[acyl-carrier protein] <=> trans-Dodec-2-enoyl-[acp] + H2O (R04965, EC 4.2.1.59). Catalysed by 3-hydroxyacyl-[acyl-carrier protein] dehydratase / trans-2-decenoyl-[acyl-carrier protein] isomerase: MCBMB27_02127; 3-hydroxyacyl-[acyl-carrier-protein] dehydratase: MCBMB27_02925, MCBMB27_04464.
20. trans-Dodec-2-enoyl-[acp] <=> Dodecanoyl-[acyl-carrier protein]. Dodecanoyl-[acyl-carrier protein] + NAD+ <=> trans-Dodec-2-enoyl-[acp] + NADH + H+ (R04724, EC 1.3.1.9). Catalysed by enoyl-[acyl-carrier protein] reductase I: MCBMB27_02124, MCBMB27_04824. Alternatively: Dodecanoyl-[acyl-carrier protein] + NADP+ <=> trans-Dodec-2-enoyl-[acp] + NADPH + H+ (R04725, EC 1.3.1.10). Catalysed by enoyl-[acyl-carrier protein] reductase I: MCBMB27_02124, MCBMB27_04824.
21. Dodecanoyl-[acyl-carrier protein] + Malonyl-[acyl-carrier protein] <=> 3-Oxotetradecanoyl-[acp]. Dodecanoyl-[acyl-carrier protein] + Malonyl-[acyl-carrier protein] <=> 3-Oxotetradecanoyl-[acp] + CO2 + Acyl-carrier protein (R04726, EC 2.3.1.179, 2.3.1.41). Catalysed by 3-oxoacyl-[acyl-carrier-protein] synthase I: MCBMB27_02126; 3-oxoacyl-[acyl-carrier-protein] synthase II: MCBMB27_01522, MCBMB27_02484, MCBMB27_04465.
22. 3-Oxotetradecanoyl-[acp] <=> (3R)-3-Hydroxytetradecanoyl-[acyl-carrier protein]. (3R)-3-Hydroxytetradecanoyl-[acyl-carrier protein] + NADP+ <=> 3-Oxotetradecanoyl-[acp] + NADPH + H+ (R04566, EC 1.1.1.100). Catalysed by 3-oxoacyl-[acyl-carrier protein] reductase: MCBMB27_01349, MCBMB27_01520, MCBMB27_02293, MCBMB27_02483, MCBMB27_03827, MCBMB27_05536.
23. (3R)-3-Hydroxytetradecanoyl-[acyl-carrier protein] <=> trans-Tetradec-2-enoyl-[acp]. (3R)-3-Hydroxytetradecanoyl-[acyl-carrier protein] <=> trans-Tetradec-2-enoyl-[acp] + H2O (R04568, EC 4.2.1.59). Catalysed by 3-hydroxyacyl-[acyl-carrier protein] dehydratase / trans-2-decenoyl-[acyl-carrier protein] isomerase: MCBMB27_02127; 3-hydroxyacyl-[acyl-carrier-protein] dehydratase: MCBMB27_02925, MCBMB27_04464.
24. trans-Tetradec-2-enoyl-[acp] <=> Tetradecanoyl-[acp]. Tetradecanoyl-[acp] + NAD+ <=> trans-Tetradec-2-enoyl-[acp] + NADH + H+ (R04966, EC 1.3.1.9). Catalysed by enoyl-[acyl-carrier protein] reductase I: MCBMB27_02124, MCBMB27_04824. Alternatively: Tetradecanoyl-[acp] + NADP+ <=> trans-Tetradec-2-enoyl-[acp] + NADPH + H+ (R04967, EC 1.3.1.10). Catalysed by enoyl-[acyl-carrier protein] reductase I: MCBMB27_02124, MCBMB27_04824.
25. Tetradecanoyl-[acp] + Malonyl-[acyl-carrier protein] <=> 3-Oxohexadecanoyl-[acp]. Tetradecanoyl-[acp] + Malonyl-[acyl-carrier protein] <=> 3-Oxohexadecanoyl-[acp] + CO2 + Acyl-carrier protein (R04968, EC 2.3.1.179, 2.3.1.41). Catalysed by 3-oxoacyl-[acyl-carrier-protein] synthase I: MCBMB27_02126; 3-oxoacyl-[acyl-carrier-protein] synthase II: MCBMB27_01522, MCBMB27_02484, MCBMB27_04465.
26. 3-Oxohexadecanoyl-[acp] <=> (3R)-3-Hydroxypalmitoyl-[acyl-carrier protein]. (3R)-3-Hydroxypalmitoyl-[acyl-carrier protein] + NADP+ <=> 3-Oxohexadecanoyl-[acp] + NADPH + H+ (R04543, EC 1.1.1.100). Catalysed by 3-oxoacyl-[acyl-carrier protein] reductase: MCBMB27_01349, MCBMB27_01520, MCBMB27_02293, MCBMB27_02483, MCBMB27_03827, MCBMB27_05536.
27. (3R)-3-Hydroxypalmitoyl-[acyl-carrier protein] <=> trans-Hexadec-2-enoyl-[acp]. (3R)-3-Hydroxypalmitoyl-[acyl-carrier protein] <=> trans-Hexadec-2-enoyl-[acp] + H2O (R04544, EC 4.2.1.59). Catalysed by 3-hydroxyacyl-[acyl-carrier protein] dehydratase / trans-2-decenoyl-[acyl-carrier protein] isomerase: MCBMB27_02127; 3-hydroxyacyl-[acyl-carrier-protein] dehydratase: MCBMB27_02925, MCBMB27_04464.
28. trans-Hexadec-2-enoyl-[acp] <=> Hexadecanoyl-[acp]. Hexadecanoyl-[acp] + NAD+ <=> trans-Hexadec-2-enoyl-[acp] + NADH + H+ (R04969, EC 1.3.1.9). Catalysed by enoyl-[acyl-carrier protein] reductase I: MCBMB27_02124, MCBMB27_04824. Alternatively: Hexadecanoyl-[acp] + NADP+ <=> trans-Hexadec-2-enoyl-[acp] + NADPH + H+ (R04970, EC 1.3.1.10). Catalysed by enoyl-[acyl-carrier protein] reductase I: MCBMB27_02124, MCBMB27_04824.

[beta-Oxidation (module M00087, complete in this genome)]
1. Palmitoyl-CoA <=> trans-Hexadec-2-enoyl-CoA. Palmitoyl-CoA + FAD <=> trans-Hexadec-2-enoyl-CoA + FADH2 (R01279, EC 1.3.8.7). Catalysed by acyl-CoA dehydrogenase: MCBMB27_01443, MCBMB27_02292, MCBMB27_03962, MCBMB27_05169.
2. trans-Hexadec-2-enoyl-CoA <=> (S)-3-Hydroxyhexadecanoyl-CoA. (S)-3-Hydroxyhexadecanoyl-CoA <=> trans-Hexadec-2-enoyl-CoA + H2O (R04738, EC 4.2.1.17). Catalysed by enoyl-CoA hydratase: MCBMB27_03263; 3-hydroxyacyl-CoA dehydrogenase / enoyl-CoA hydratase / 3-hydroxybutyryl-CoA epimerase: MCBMB27_04989.
3. (S)-3-Hydroxyhexadecanoyl-CoA <=> 3-Oxopalmitoyl-CoA. (S)-3-Hydroxyhexadecanoyl-CoA + NAD+ <=> 3-Oxopalmitoyl-CoA + NADH + H+ (R04737, EC 1.1.1.35). Catalysed by 3-hydroxyacyl-CoA dehydrogenase / enoyl-CoA hydratase / 3-hydroxybutyryl-CoA epimerase: MCBMB27_04989; 3-hydroxyacyl-CoA dehydrogenase: MCBMB27_00652, MCBMB27_02763.
4. 3-Oxopalmitoyl-CoA <=> Tetradecanoyl-CoA + Acetyl-CoA. Tetradecanoyl-CoA + Acetyl-CoA <=> CoA + 3-Oxopalmitoyl-CoA (R03991, EC 2.3.1.16). Catalysed by acetyl-CoA acyltransferase: MCBMB27_00653, MCBMB27_02762.
5. Tetradecanoyl-CoA <=> trans-Tetradec-2-enoyl-CoA. Tetradecanoyl-CoA + FAD <=> trans-Tetradec-2-enoyl-CoA + FADH2 (R03990, EC 1.3.8.7). Catalysed by acyl-CoA dehydrogenase: MCBMB27_01443, MCBMB27_02292, MCBMB27_03962, MCBMB27_05169.
6. trans-Tetradec-2-enoyl-CoA <=> (S)-3-Hydroxytetradecanoyl-CoA. (S)-3-Hydroxytetradecanoyl-CoA <=> trans-Tetradec-2-enoyl-CoA + H2O (R04740, EC 4.2.1.17). Catalysed by enoyl-CoA hydratase: MCBMB27_03263; 3-hydroxyacyl-CoA dehydrogenase / enoyl-CoA hydratase / 3-hydroxybutyryl-CoA epimerase: MCBMB27_04989.
7. (S)-3-Hydroxytetradecanoyl-CoA <=> 3-Oxotetradecanoyl-CoA. (S)-3-Hydroxytetradecanoyl-CoA + NAD+ <=> 3-Oxotetradecanoyl-CoA + NADH (R04739, EC 1.1.1.35). Catalysed by 3-hydroxyacyl-CoA dehydrogenase / enoyl-CoA hydratase / 3-hydroxybutyryl-CoA epimerase: MCBMB27_04989; 3-hydroxyacyl-CoA dehydrogenase: MCBMB27_00652, MCBMB27_02763.
8. 3-Oxotetradecanoyl-CoA <=> Lauroyl-CoA + Acetyl-CoA. Lauroyl-CoA + Acetyl-CoA <=> CoA + 3-Oxotetradecanoyl-CoA (R03858, EC 2.3.1.16). Catalysed by acetyl-CoA acyltransferase: MCBMB27_00653, MCBMB27_02762.
9. Lauroyl-CoA <=> 2-trans-Dodecenoyl-CoA. Lauroyl-CoA + FAD <=> 2-trans-Dodecenoyl-CoA + FADH2 (R03857, EC 1.3.8.7). Catalysed by acyl-CoA dehydrogenase: MCBMB27_01443, MCBMB27_02292, MCBMB27_03962, MCBMB27_05169.
10. 2-trans-Dodecenoyl-CoA <=> (S)-3-Hydroxydodecanoyl-CoA. (S)-3-Hydroxydodecanoyl-CoA <=> 2-trans-Dodecenoyl-CoA + H2O (R04170, EC 4.2.1.17). Catalysed by enoyl-CoA hydratase: MCBMB27_03263; 3-hydroxyacyl-CoA dehydrogenase / enoyl-CoA hydratase / 3-hydroxybutyryl-CoA epimerase: MCBMB27_04989.
11. (S)-3-Hydroxydodecanoyl-CoA <=> 3-Oxododecanoyl-CoA. (S)-3-Hydroxydodecanoyl-CoA + NAD+ <=> 3-Oxododecanoyl-CoA + NADH + H+ (R04741, EC 1.1.1.35). Catalysed by 3-hydroxyacyl-CoA dehydrogenase / enoyl-CoA hydratase / 3-hydroxybutyryl-CoA epimerase: MCBMB27_04989; 3-hydroxyacyl-CoA dehydrogenase: MCBMB27_00652, MCBMB27_02763.
12. 3-Oxododecanoyl-CoA <=> Decanoyl-CoA + Acetyl-CoA. Decanoyl-CoA + Acetyl-CoA <=> CoA + 3-Oxododecanoyl-CoA (R04742, EC 2.3.1.16). Catalysed by acetyl-CoA acyltransferase: MCBMB27_00653, MCBMB27_02762.
13. Decanoyl-CoA <=> trans-Dec-2-enoyl-CoA. Decanoyl-CoA + FAD <=> trans-Dec-2-enoyl-CoA + FADH2 (R04754, EC 1.3.8.7). Catalysed by acyl-CoA dehydrogenase: MCBMB27_01443, MCBMB27_02292, MCBMB27_03962, MCBMB27_05169.
14. trans-Dec-2-enoyl-CoA <=> (S)-Hydroxydecanoyl-CoA. (S)-Hydroxydecanoyl-CoA <=> trans-Dec-2-enoyl-CoA + H2O (R04744, EC 4.2.1.17). Catalysed by enoyl-CoA hydratase: MCBMB27_03263; 3-hydroxyacyl-CoA dehydrogenase / enoyl-CoA hydratase / 3-hydroxybutyryl-CoA epimerase: MCBMB27_04989.
15. (S)-Hydroxydecanoyl-CoA <=> 3-Oxodecanoyl-CoA. (S)-Hydroxydecanoyl-CoA + NAD+ <=> 3-Oxodecanoyl-CoA + NADH + H+ (R04743, EC 1.1.1.35). Catalysed by 3-hydroxyacyl-CoA dehydrogenase: MCBMB27_00652, MCBMB27_02763.
16. 3-Oxodecanoyl-CoA <=> Octanoyl-CoA + Acetyl-CoA. Octanoyl-CoA + Acetyl-CoA <=> CoA + 3-Oxodecanoyl-CoA (R03778, EC 2.3.1.16). Catalysed by acetyl-CoA acyltransferase: MCBMB27_00653, MCBMB27_02762.
17. Octanoyl-CoA <=> trans-Oct-2-enoyl-CoA. Octanoyl-CoA + FAD <=> trans-Oct-2-enoyl-CoA + FADH2 (R03777, EC 1.3.8.7). Catalysed by acyl-CoA dehydrogenase: MCBMB27_01443, MCBMB27_02292, MCBMB27_03962, MCBMB27_05169.
18. trans-Oct-2-enoyl-CoA <=> (S)-3-Hydroxyoctanoyl-CoA. (S)-3-Hydroxyoctanoyl-CoA <=> trans-Oct-2-enoyl-CoA + H2O (R04746, EC 4.2.1.17). Catalysed by enoyl-CoA hydratase: MCBMB27_03263; 3-hydroxyacyl-CoA dehydrogenase / enoyl-CoA hydratase / 3-hydroxybutyryl-CoA epimerase: MCBMB27_04989.
19. (S)-3-Hydroxyoctanoyl-CoA <=> 3-Oxooctanoyl-CoA. (S)-3-Hydroxyoctanoyl-CoA + NAD+ <=> 3-Oxooctanoyl-CoA + NADH + H+ (R04745, EC 1.1.1.35). Catalysed by 3-hydroxyacyl-CoA dehydrogenase / enoyl-CoA hydratase / 3-hydroxybutyryl-CoA epimerase: MCBMB27_04989; 3-hydroxyacyl-CoA dehydrogenase: MCBMB27_00652, MCBMB27_02763.
20. 3-Oxooctanoyl-CoA <=> Hexanoyl-CoA + Acetyl-CoA. Hexanoyl-CoA + Acetyl-CoA <=> CoA + 3-Oxooctanoyl-CoA (R04747, EC 2.3.1.16). Catalysed by acetyl-CoA acyltransferase: MCBMB27_00653, MCBMB27_02762.
21. Hexanoyl-CoA <=> trans-Hex-2-enoyl-CoA. Hexanoyl-CoA + FAD <=> trans-Hex-2-enoyl-CoA + FADH2 (R04751, EC 1.3.8.7). Catalysed by acyl-CoA dehydrogenase: MCBMB27_01443, MCBMB27_02292, MCBMB27_03962, MCBMB27_05169.
22. trans-Hex-2-enoyl-CoA <=> (S)-Hydroxyhexanoyl-CoA. (S)-Hydroxyhexanoyl-CoA <=> trans-Hex-2-enoyl-CoA + H2O (R04749, EC 4.2.1.17). Catalysed by enoyl-CoA hydratase: MCBMB27_03263; 3-hydroxyacyl-CoA dehydrogenase / enoyl-CoA hydratase / 3-hydroxybutyryl-CoA epimerase: MCBMB27_04989.
23. (S)-Hydroxyhexanoyl-CoA <=> 3-Oxohexanoyl-CoA. (S)-Hydroxyhexanoyl-CoA + NAD+ <=> 3-Oxohexanoyl-CoA + NADH + H+ (R04748, EC 1.1.1.35). Catalysed by 3-hydroxyacyl-CoA dehydrogenase / enoyl-CoA hydratase / 3-hydroxybutyryl-CoA epimerase: MCBMB27_04989; 3-hydroxyacyl-CoA dehydrogenase: MCBMB27_00652, MCBMB27_02763.
24. 3-Oxohexanoyl-CoA <=> Butanoyl-CoA + Acetyl-CoA. Acetyl-CoA + Butanoyl-CoA <=> CoA + 3-Oxohexanoyl-CoA (R01177, EC 2.3.1.16, 2.3.1.9). Catalysed by acetyl-CoA C-acetyltransferase: MCBMB27_00281, MCBMB27_00945, MCBMB27_03963, MCBMB27_04560, MCBMB27_04986; acetyl-CoA acyltransferase: MCBMB27_00653, MCBMB27_02762.
25. Butanoyl-CoA <=> Crotonoyl-CoA. Butanoyl-CoA + FAD <=> FADH2 + Crotonoyl-CoA (R01175, EC 1.3.8.7). Catalysed by acyl-CoA dehydrogenase: MCBMB27_01443, MCBMB27_02292, MCBMB27_03962, MCBMB27_05169.
26. Crotonoyl-CoA <=> (S)-3-Hydroxybutanoyl-CoA. (S)-3-Hydroxybutanoyl-CoA <=> Crotonoyl-CoA + H2O (R03026, EC 4.2.1.150, 4.2.1.17). Catalysed by enoyl-CoA hydratase: MCBMB27_03263; short-chain-enoyl-CoA hydratase: MCBMB27_02354; 3-hydroxyacyl-CoA dehydrogenase / enoyl-CoA hydratase / 3-hydroxybutyryl-CoA epimerase: MCBMB27_04989.
27. (S)-3-Hydroxybutanoyl-CoA <=> Acetoacetyl-CoA. (S)-3-Hydroxybutanoyl-CoA + NAD+ <=> Acetoacetyl-CoA + NADH + H+ (R01975, EC 1.1.1.35). Catalysed by 3-hydroxyacyl-CoA dehydrogenase / enoyl-CoA hydratase / 3-hydroxybutyryl-CoA epimerase: MCBMB27_04989; 3-hydroxyacyl-CoA dehydrogenase: MCBMB27_00652, MCBMB27_02763.
28. Acetoacetyl-CoA <=> Acetyl-CoA. 2 Acetyl-CoA <=> CoA + Acetoacetyl-CoA (R00238, EC 2.3.1.16, 2.3.1.9). Catalysed by acetyl-CoA C-acetyltransferase: MCBMB27_00281, MCBMB27_00945, MCBMB27_03963, MCBMB27_04560, MCBMB27_04986; acetyl-CoA acyltransferase: MCBMB27_00653, MCBMB27_02762.

[Tetrahydrofolate biosynthesis, GTP => THF (module M00126, complete in this genome)]
1. GTP <=> Formamidopyrimidine nucleoside triphosphate. GTP + H2O <=> Formamidopyrimidine nucleoside triphosphate (R00428, EC 3.5.4.16). Catalysed by GTP cyclohydrolase IA: MCBMB27_04155.
2. Formamidopyrimidine nucleoside triphosphate <=> 2,5-Diaminopyrimidine nucleoside triphosphate. Formamidopyrimidine nucleoside triphosphate + H2O <=> 2,5-Diaminopyrimidine nucleoside triphosphate + Formate (R05046, EC 3.5.4.16). Catalysed by GTP cyclohydrolase IA: MCBMB27_04155.
3. 2,5-Diaminopyrimidine nucleoside triphosphate <=> 2,5-Diamino-6-(5'-triphosphoryl-3',4'-trihydroxy-2'-oxopentyl)-amino-4-oxopyrimidine (R05048, EC 3.5.4.16). Catalysed by GTP cyclohydrolase IA: MCBMB27_04155.
4. 2,5-Diamino-6-(5'-triphosphoryl-3',4'-trihydroxy-2'-oxopentyl)-amino-4-oxopyrimidine <=> 7,8-Dihydroneopterin 3'-triphosphate. 7,8-Dihydroneopterin 3'-triphosphate + H2O <=> 2,5-Diamino-6-(5'-triphosphoryl-3',4'-trihydroxy-2'-oxopentyl)-amino-4-oxopyrimidine (R04639, EC 3.5.4.16). Catalysed by GTP cyclohydrolase IA: MCBMB27_04155.
5. 7,8-Dihydroneopterin 3'-triphosphate <=> Dihydroneopterin phosphate. Reaction R04638. No gene is listed for this step.
6. Dihydroneopterin phosphate <=> 7,8-Dihydroneopterin. Reaction R04621. No gene is listed for this step.
  Alternative to steps 5-6: 7,8-Dihydroneopterin 3'-triphosphate <=> 7,8-Dihydroneopterin. 7,8-Dihydroneopterin 3'-triphosphate + 3 H2O <=> 7,8-Dihydroneopterin + 3 Orthophosphate (R04620, EC 3.1.3.1). Catalysed by alkaline phosphatase D: MCBMB27_04152.
7. 7,8-Dihydroneopterin <=> 6-(Hydroxymethyl)-7,8-dihydropterin. 7,8-Dihydroneopterin <=> Glycolaldehyde + 6-(Hydroxymethyl)-7,8-dihydropterin (R03504, EC 4.1.2.25). Catalysed by 7,8-dihydroneopterin aldolase/epimerase/oxygenase: MCBMB27_00089.
8. 6-(Hydroxymethyl)-7,8-dihydropterin <=> 6-Hydroxymethyl-7,8-dihydropterin diphosphate. ATP + 6-(Hydroxymethyl)-7,8-dihydropterin <=> AMP + 6-Hydroxymethyl-7,8-dihydropterin diphosphate (R03503, EC 2.7.6.3). Catalysed by 2-amino-4-hydroxy-6-hydroxymethyldihydropteridine diphosphokinase: MCBMB27_00088.
9. From the product of step 7: 6-(Hydroxymethyl)-7,8-dihydropterin <=> Dihydropteroate. 6-(Hydroxymethyl)-7,8-dihydropterin + 4-Aminobenzoate <=> Dihydropteroate + H2O (R03066, EC 2.5.1.15). Catalysed by dihydropteroate synthase: MCBMB27_00090.
10. From the product of step 8: 6-Hydroxymethyl-7,8-dihydropterin diphosphate <=> Dihydropteroate. 6-Hydroxymethyl-7,8-dihydropterin diphosphate + 4-Aminobenzoate <=> Diphosphate + Dihydropteroate (R03067, EC 2.5.1.15). Catalysed by dihydropteroate synthase: MCBMB27_00090.
11. Dihydropteroate <=> Dihydrofolate. ATP + Dihydropteroate + L-Glutamate <=> ADP + Orthophosphate + Dihydrofolate (R02237, EC 6.3.2.12, 6.3.2.17). Catalysed by dihydrofolate synthase / folylpolyglutamate synthase: MCBMB27_02870.
12. Dihydrofolate <=> Tetrahydrofolate. Tetrahydrofolate + NAD+ <=> Dihydrofolate + NADH + H+ (R00936, EC 1.5.1.3). Catalysed by dihydrofolate reductase: MCBMB27_04031. Alternatively: Tetrahydrofolate + NADP+ <=> Dihydrofolate + NADPH + H+ (R00939, EC 1.5.1.3). Catalysed by dihydrofolate reductase: MCBMB27_04031.

[Valine/isoleucine biosynthesis, pyruvate => valine / 2-oxobutanoate => isoleucine (module M00019, complete in this genome)]
1. Pyruvate <=> (S)-2-Acetolactate. (S)-2-Acetolactate + CO2 <=> 2 Pyruvate (R00226, EC 2.2.1.6). Catalysed by acetolactate synthase I/II/III large subunit: MCBMB27_00494, MCBMB27_01718, MCBMB27_02016, MCBMB27_04619; acetolactate synthase I/III small subunit: MCBMB27_04620.
2. (S)-2-Acetolactate <=> 3-Hydroxy-3-methyl-2-oxobutanoic acid (R05071, EC 1.1.1.86). Catalysed by ketol-acid reductoisomerase: MCBMB27_04625.
3. 3-Hydroxy-3-methyl-2-oxobutanoic acid => (R)-2,3-Dihydroxy-3-methylbutanoate. (R)-2,3-Dihydroxy-3-methylbutanoate + NADP+ <=> 3-Hydroxy-3-methyl-2-oxobutanoic acid + NADPH + H+ (R04440, EC 1.1.1.86). Catalysed by ketol-acid reductoisomerase: MCBMB27_04625.
  Alternative to steps 2-3: (S)-2-Acetolactate => (R)-2,3-Dihydroxy-3-methylbutanoate. (R)-2,3-Dihydroxy-3-methylbutanoate + NADP+ <=> (S)-2-Acetolactate + NADPH + H+ (R04439, EC 1.1.1.86). Catalysed by ketol-acid reductoisomerase: MCBMB27_04625.
4. (R)-2,3-Dihydroxy-3-methylbutanoate <=> 3-Methyl-2-oxobutanoic acid. (R)-2,3-Dihydroxy-3-methylbutanoate <=> 3-Methyl-2-oxobutanoic acid + H2O (R04441, EC 4.2.1.9). Catalysed by dihydroxy-acid dehydratase: MCBMB27_02288, MCBMB27_02365.
5. 3-Methyl-2-oxobutanoic acid <=> L-Valine. L-Valine + 2-Oxoglutarate <=> 3-Methyl-2-oxobutanoic acid + L-Glutamate (R01214, EC 2.6.1.42). Catalysed by branched-chain amino acid aminotransferase: MCBMB27_04885.
6. New starting compound: 2-Oxobutanoate <=> (S)-2-Aceto-2-hydroxybutanoate. Pyruvate + 2-Oxobutanoate <=> (S)-2-Aceto-2-hydroxybutanoate + CO2 (R08648, EC 2.2.1.6). Catalysed by acetolactate synthase I/II/III large subunit: MCBMB27_00494, MCBMB27_01718, MCBMB27_02016, MCBMB27_04619; acetolactate synthase I/III small subunit: MCBMB27_04620.
7. (S)-2-Aceto-2-hydroxybutanoate <=> (R)-3-Hydroxy-3-methyl-2-oxopentanoate (R05069, EC 1.1.1.86). Catalysed by ketol-acid reductoisomerase: MCBMB27_04625.
8. (R)-3-Hydroxy-3-methyl-2-oxopentanoate => (R)-2,3-Dihydroxy-3-methylpentanoate. (R)-2,3-Dihydroxy-3-methylpentanoate + NADP+ <=> (R)-3-Hydroxy-3-methyl-2-oxopentanoate + NADPH + H+ (R05068, EC 1.1.1.86). Catalysed by ketol-acid reductoisomerase: MCBMB27_04625.
9. (R)-2,3-Dihydroxy-3-methylpentanoate <=> (S)-3-Methyl-2-oxopentanoic acid. (R)-2,3-Dihydroxy-3-methylpentanoate <=> (S)-3-Methyl-2-oxopentanoic acid + H2O (R05070, EC 4.2.1.9). Catalysed by dihydroxy-acid dehydratase: MCBMB27_02288, MCBMB27_02365.
10. (S)-3-Methyl-2-oxopentanoic acid <=> L-Isoleucine. L-Isoleucine + 2-Oxoglutarate <=> (S)-3-Methyl-2-oxopentanoic acid + L-Glutamate (R02199, EC 2.6.1.42). Catalysed by branched-chain amino acid aminotransferase: MCBMB27_04885.

[De novo purine biosynthesis, PRPP + glutamine => IMP (module M00048, complete in this genome)]
1. 5-Phospho-alpha-D-ribose 1-diphosphate + L-Glutamine <=> 5-Phosphoribosylamine. 5-Phosphoribosylamine + Diphosphate + L-Glutamate <=> L-Glutamine + 5-Phospho-alpha-D-ribose 1-diphosphate + H2O (R01072, EC 2.4.2.14). Catalysed by amidophosphoribosyltransferase: MCBMB27_03372.
2. 5-Phosphoribosylamine <=> 5'-Phosphoribosylglycinamide. ATP + 5-Phosphoribosylamine + Glycine <=> ADP + Orthophosphate + 5'-Phosphoribosylglycinamide (R04144, EC 6.3.4.13). Catalysed by phosphoribosylamine---glycine ligase: MCBMB27_01166.
3. 5'-Phosphoribosylglycinamide <=> 5'-Phosphoribosyl-N-formylglycinamide. 10-Formyltetrahydrofolate + 5'-Phosphoribosylglycinamide <=> Tetrahydrofolate + 5'-Phosphoribosyl-N-formylglycinamide (R04325, EC 2.1.2.2). Catalysed by phosphoribosylglycinamide formyltransferase 1: MCBMB27_05671.
4. 5'-Phosphoribosyl-N-formylglycinamide <=> 2-(Formamido)-N1-(5'-phosphoribosyl)acetamidine. ATP + 5'-Phosphoribosyl-N-formylglycinamide + L-Glutamine + H2O <=> ADP + Orthophosphate + 2-(Formamido)-N1-(5'-phosphoribosyl)acetamidine + L-Glutamate (R04463, EC 6.3.5.3). Catalysed by phosphoribosylformylglycinamidine synthase subunit PurS: MCBMB27_03884; phosphoribosylformylglycinamidine synthase subunit PurQ / glutaminase: MCBMB27_03883; phosphoribosylformylglycinamidine synthase subunit PurL: MCBMB27_00716.
5. 2-(Formamido)-N1-(5'-phosphoribosyl)acetamidine <=> Aminoimidazole ribotide. ATP + 2-(Formamido)-N1-(5'-phosphoribosyl)acetamidine <=> ADP + Orthophosphate + Aminoimidazole ribotide (R04208, EC 6.3.3.1). Catalysed by phosphoribosylformylglycinamidine cyclo-ligase: MCBMB27_05672.
6. Aminoimidazole ribotide <=> 5-Carboxyamino-1-(5-phospho-D-ribosyl)imidazole. ATP + Aminoimidazole ribotide + HCO3- <=> ADP + Orthophosphate + 5-Carboxyamino-1-(5-phospho-D-ribosyl)imidazole (R07404, EC 6.3.4.18). Catalysed by 5-(carboxyamino)imidazole ribonucleotide synthase: MCBMB27_00657.
7. 5-Carboxyamino-1-(5-phospho-D-ribosyl)imidazole <=> 1-(5-Phospho-D-ribosyl)-5-amino-4-imidazolecarboxylate (R07405, EC 5.4.99.18). Catalysed by 5-(carboxyamino)imidazole ribonucleotide mutase: MCBMB27_00658.
8. 1-(5-Phospho-D-ribosyl)-5-amino-4-imidazolecarboxylate <=> 1-(5'-Phosphoribosyl)-5-amino-4-(N-succinocarboxamide)-imidazole. ATP + 1-(5-Phospho-D-ribosyl)-5-amino-4-imidazolecarboxylate + L-Aspartate <=> ADP + Orthophosphate + 1-(5'-Phosphoribosyl)-5-amino-4-(N-succinocarboxamide)-imidazole (R04591, EC 6.3.2.6). Catalysed by phosphoribosylaminoimidazole-succinocarboxamide synthase: MCBMB27_02389, MCBMB27_02974.
9. 1-(5'-Phosphoribosyl)-5-amino-4-(N-succinocarboxamide)-imidazole <=> 1-(5'-Phosphoribosyl)-5-amino-4-imidazolecarboxamide. 1-(5'-Phosphoribosyl)-5-amino-4-(N-succinocarboxamide)-imidazole <=> Fumarate + 1-(5'-Phosphoribosyl)-5-amino-4-imidazolecarboxamide (R04559, EC 4.3.2.2). Catalysed by adenylosuccinate lyase: MCBMB27_04931.
10. 1-(5'-Phosphoribosyl)-5-amino-4-imidazolecarboxamide <=> 1-(5'-Phosphoribosyl)-5-formamido-4-imidazolecarboxamide. 10-Formyltetrahydrofolate + 1-(5'-Phosphoribosyl)-5-amino-4-imidazolecarboxamide <=> Tetrahydrofolate + 1-(5'-Phosphoribosyl)-5-formamido-4-imidazolecarboxamide (R04560, EC 2.1.2.3). Catalysed by phosphoribosylaminoimidazolecarboxamide formyltransferase / IMP cyclohydrolase: MCBMB27_04890.
11. 1-(5'-Phosphoribosyl)-5-formamido-4-imidazolecarboxamide <=> IMP. IMP + H2O <=> 1-(5'-Phosphoribosyl)-5-formamido-4-imidazolecarboxamide (R01127, EC 3.5.4.10). Catalysed by phosphoribosylaminoimidazolecarboxamide formyltransferase / IMP cyclohydrolase: MCBMB27_04890.

[Histidine biosynthesis, PRPP => histidine (module M00026, complete in this genome)]
1. 5-Phospho-alpha-D-ribose 1-diphosphate <=> 1-(5-Phospho-D-ribosyl)-ATP. 1-(5-Phospho-D-ribosyl)-ATP + Diphosphate <=> ATP + 5-Phospho-alpha-D-ribose 1-diphosphate (R01071, EC 2.4.2.17). Catalysed by ATP phosphoribosyltransferase: MCBMB27_03798; ATP phosphoribosyltransferase regulatory subunit: MCBMB27_03797.
2. 1-(5-Phospho-D-ribosyl)-ATP <=> Phosphoribosyl-AMP. 1-(5-Phospho-D-ribosyl)-ATP + H2O <=> Phosphoribosyl-AMP + Diphosphate (R04035, EC 3.6.1.31). Catalysed by phosphoribosyl-ATP pyrophosphohydrolase: MCBMB27_00604.
3. Phosphoribosyl-AMP <=> 5-(5-Phospho-D-ribosylaminoformimino)-1-(5-phosphoribosyl)-imidazole-4-carboxamide. Phosphoribosyl-AMP + H2O <=> 5-(5-Phospho-D-ribosylaminoformimino)-1-(5-phosphoribosyl)-imidazole-4-carboxamide (R04037, EC 3.5.4.19). Catalysed by phosphoribosyl-AMP cyclohydrolase: MCBMB27_04154.
